A KEGG organism pathway
Organism: Paenibacillus albicereus (Prokaryotes > Bacteria > Bacilli > Paenibacillus)
Genes are placed on KEGG's reference pathway by orthology. The organism may not use every step.

[Reaction sequence 1]
Step 1: beta-D-Glucose 6-phosphate <=> D-Glucono-1,5-lactone 6-phosphate. beta-D-Glucose 6-phosphate + NADP+ <=> D-Glucono-1,5-lactone 6-phosphate + NADPH + H+ (R02736, EC 1.1.1.363, 1.1.1.49). Catalysed by glucose-6-phosphate 1-dehydrogenase: HGI30_06500. Alternatively: beta-D-Glucose 6-phosphate + NAD+ <=> D-Glucono-1,5-lactone 6-phosphate + NADH + H+ (R10907, EC 1.1.1.363). Catalysed by glucose-6-phosphate 1-dehydrogenase: HGI30_06500.
Step 2: D-Glucono-1,5-lactone 6-phosphate <=> 6-Phospho-D-gluconate. D-Glucono-1,5-lactone 6-phosphate + H2O <=> 6-Phospho-D-gluconate (R02035, EC 3.1.1.31). Catalysed by 6-phosphogluconolactonase: HGI30_05105, HGI30_11685.
Step 3: 6-Phospho-D-gluconate <=> D-Ribulose 5-phosphate. 6-Phospho-D-gluconate + NADP+ <=> D-Ribulose 5-phosphate + CO2 + NADPH + H+ (R01528, EC 1.1.1.44). Catalysed by 6-phosphogluconate dehydrogenase: gndA (HGI30_13180). Alternatively: 6-Phospho-D-gluconate + NAD+ <=> D-Ribulose 5-phosphate + CO2 + NADH + H+ (R10221, EC 1.1.1.343). Catalysed by 6-phosphogluconate dehydrogenase: gndA.
Step 4: D-Ribulose 5-phosphate <=> D-Xylulose 5-phosphate (R01529, EC 5.1.3.1). Catalysed by ribulose-phosphate 3-epimerase: HGI30_12905.
Step 5: From the product of step 3: D-Ribulose 5-phosphate <=> D-Ribose 5-phosphate. D-Ribose 5-phosphate <=> D-Ribulose 5-phosphate (R01056, EC 5.3.1.6). Catalysed by ribose 5-phosphate isomerase A: rpiA (HGI30_21750).
Step 6: D-Ribose 5-phosphate + D-Xylulose 5-phosphate <=> Sedoheptulose 7-phosphate + D-Glyceraldehyde 3-phosphate. Sedoheptulose 7-phosphate + D-Glyceraldehyde 3-phosphate <=> D-Ribose 5-phosphate + D-Xylulose 5-phosphate (R01641, EC 2.2.1.1). Catalysed by transketolase: tkt (HGI30_06740).
Step 7: Sedoheptulose 7-phosphate + D-Glyceraldehyde 3-phosphate <=> D-Erythrose 4-phosphate + D-Fructose 6-phosphate (R08575, EC 2.2.1.2). Catalysed by transaldolase: fsa (HGI30_06660).
Step 8: D-Erythrose 4-phosphate + D-Xylulose 5-phosphate <=> D-Fructose 6-phosphate + D-Glyceraldehyde 3-phosphate. D-Fructose 6-phosphate + D-Glyceraldehyde 3-phosphate <=> D-Erythrose 4-phosphate + D-Xylulose 5-phosphate (R01067, EC 2.2.1.1). Catalysed by transketolase: tkt.
Step 9: D-Fructose 6-phosphate <=> alpha-D-Glucose 6-phosphate. alpha-D-Glucose 6-phosphate <=> D-Fructose 6-phosphate (R13199, EC 5.3.1.9). Catalysed by glucose-6-phosphate isomerase: HGI30_06770.
Step 10: alpha-D-Glucose 6-phosphate <=> beta-D-Glucose 6-phosphate (R02739, EC 5.3.1.9). Catalysed by glucose-6-phosphate isomerase: HGI30_06770.

[Reaction sequence 2]
Step 1: Nitrate <=> Nitrite. Nitrite + Acceptor + H2O <=> Nitrate + Reduced acceptor (R00798, EC 1.7.99.-). Catalysed by assimilatory nitrate reductase catalytic subunit: HGI30_20420.
Step 2: Nitrite <=> Ammonia. Ammonia + 2 H2O + 6 Oxidized ferredoxin <=> Nitrite + 6 Reduced ferredoxin + 6 H+ (R00790, EC 1.7.7.1). Catalysed by ferredoxin-nitrite reductase: HGI30_02720. Alternatively: Ammonia + 3 NAD+ + 2 H2O <=> Nitrite + 3 NADH + 3 H+ (R00787, EC 1.7.1.4). Catalysed by nitrite reductase [NAD(P)H] small subunit: nirD (HGI30_20460); nitrite reductase [NAD(P)H] large subunit: HGI30_20425, HGI30_20455. Alternatively: Ammonia + 3 NADP+ + 2 H2O <=> Nitrite + 3 NADPH + 3 H+ (R00789, EC 1.7.1.4). Catalysed by nitrite reductase [NAD(P)H] small subunit: nirD; nitrite reductase [NAD(P)H] large subunit: HGI30_20425, HGI30_20455.

[Reaction sequence 3]
Step 1: Acetyl-CoA <=> Acetyl phosphate. Acetyl-CoA + Orthophosphate <=> CoA + Acetyl phosphate (R00230, EC 2.3.1.8). Catalysed by putative phosphotransacetylase: HGI30_12015.
Step 2: Acetyl phosphate <=> Acetate. ATP + Acetate <=> ADP + Acetyl phosphate (R00315, EC 2.7.2.1). Catalysed by acetate kinase: HGI30_10350.

[Reaction sequence 4]
Step 1: Phosphoenolpyruvate + CO2 <=> Oxaloacetate. Orthophosphate + Oxaloacetate <=> H2O + Phosphoenolpyruvate + CO2 (R00345, EC 4.1.1.31). Catalysed by phosphoenolpyruvate carboxylase: ppc (HGI30_03350).
Step 2: Oxaloacetate <=> (S)-Malate. (S)-Malate + NAD+ <=> Oxaloacetate + NADH + H+ (R00342, EC 1.1.1.37). Catalysed by malate dehydrogenase: mdh (HGI30_16395).

[Reaction sequence 5 (genes listed for only part of it)]
Step 1: Acetyl-CoA <=> Pyruvate. 2 Reduced ferredoxin + Acetyl-CoA + CO2 + 2 H+ <=> 2 Oxidized ferredoxin + Pyruvate + CoA (R01196, EC 1.2.7.11). Catalysed by 2-oxoglutarate/2-oxoacid ferredoxin oxidoreductase subunit alpha: HGI30_12025; 2-oxoglutarate/2-oxoacid ferredoxin oxidoreductase subunit beta: HGI30_12020.
Step 2: Pyruvate <=> Phosphoenolpyruvate. ATP + Pyruvate + Orthophosphate <=> AMP + Phosphoenolpyruvate + Diphosphate (R00206, EC 2.7.9.1). Catalysed by pyruvate, orthophosphate dikinase: HGI30_20715.
Step 3: Phosphoenolpyruvate <=> Oxaloacetate. Reaction R00345 (ppc), as in step 1 of reaction sequence 4.
Step 4: Oxaloacetate <=> (S)-Malate. Reaction R00342 (mdh), as in step 2 of reaction sequence 4.
Step 5: (S)-Malate <=> Fumarate. (S)-Malate <=> Fumarate + H2O (R01082, EC 4.2.1.2). Catalysed by fumarate hydratase, class II: fumC (HGI30_20535).
Step 6: Fumarate <=> Succinate. Quinone + Succinate <=> Hydroquinone + Fumarate (R02164, EC 1.3.5.1). Catalysed by succinate dehydrogenase flavoprotein subunit: sdhA (HGI30_17740); succinate dehydrogenase iron-sulfur subunit: sdhB (HGI30_17735); succinate dehydrogenase cytochrome b subunit: HGI30_17745.
Step 7: Succinate <=> Succinyl-CoA. ATP + Succinate + CoA <=> ADP + Orthophosphate + Succinyl-CoA (R00405, EC 6.2.1.5). Catalysed by succinyl-CoA synthetase alpha subunit: sucD (HGI30_12480); succinyl-CoA synthetase beta subunit: sucC (HGI30_12485).
Step 8: Succinyl-CoA <=> 2-Oxoglutarate. 2 Reduced ferredoxin + Succinyl-CoA + CO2 + 2 H+ <=> 2 Oxidized ferredoxin + 2-Oxoglutarate + CoA (R01197, EC 1.2.7.11, 1.2.7.3). Catalysed by 2-oxoglutarate/2-oxoacid ferredoxin oxidoreductase subunit alpha: HGI30_12025; 2-oxoglutarate/2-oxoacid ferredoxin oxidoreductase subunit beta: HGI30_12020.
Step 9: 2-Oxoglutarate <=> Isocitrate. Isocitrate + NADP+ <=> 2-Oxoglutarate + CO2 + NADPH + H+ (R00267, EC 1.1.1.42). Catalysed by isocitrate dehydrogenase: icd (HGI30_16400).
Step 10: Isocitrate <=> cis-Aconitate. Isocitrate <=> cis-Aconitate + H2O (R01900, EC 4.2.1.3). Catalysed by aconitate hydratase: acnA (HGI30_05060).
Step 11: cis-Aconitate <=> Citrate. Citrate <=> cis-Aconitate + H2O (R01325, EC 4.2.1.3). Catalysed by aconitate hydratase: acnA.
Step 12: Citrate <=> (3S)-Citryl-CoA. Reaction R01322. No gene is listed for this step.
Step 13: (3S)-Citryl-CoA <=> Oxaloacetate + Acetyl-CoA. Reaction R00354. No gene is listed for this step.

[Reaction sequence 6 (genes listed for only part of it)]
Step 1: CO2 + D-Ribulose 1,5-bisphosphate <=> 3-Phospho-D-glycerate. Reaction R00024. No gene is listed for this step.
Step 2: 3-Phospho-D-glycerate <=> 3-Phospho-D-glyceroyl phosphate. ATP + 3-Phospho-D-glycerate <=> ADP + 3-Phospho-D-glyceroyl phosphate (R01512, EC 2.7.2.3). Catalysed by phosphoglycerate kinase: HGI30_01475.
Step 3: 3-Phospho-D-glyceroyl phosphate <=> D-Glyceraldehyde 3-phosphate. D-Glyceraldehyde 3-phosphate + Orthophosphate + NAD+ <=> 3-Phospho-D-glyceroyl phosphate + NADH + H+ (R01061, EC 1.2.1.12). Catalysed by glyceraldehyde 3-phosphate dehydrogenase (phosphorylating): gap (HGI30_01470), HGI30_20725.
Step 4: D-Glyceraldehyde 3-phosphate <=> Glycerone phosphate (R01015, EC 5.3.1.1). Catalysed by triosephosphate isomerase (TIM): HGI30_01480.
Step 5: D-Glyceraldehyde 3-phosphate + Glycerone phosphate <=> D-Fructose 1,6-bisphosphate. D-Fructose 1,6-bisphosphate <=> Glycerone phosphate + D-Glyceraldehyde 3-phosphate (R01068, EC 4.1.2.13). Catalysed by fructose-bisphosphate aldolase, class I: HGI30_11285; fructose-bisphosphate aldolase, class II: HGI30_22780.
Step 6: D-Fructose 1,6-bisphosphate <=> D-Fructose 6-phosphate. D-Fructose 1,6-bisphosphate + H2O <=> D-Fructose 6-phosphate + Orthophosphate (R00762, EC 3.1.3.11). Catalysed by fructose-1,6-bisphosphatase II: glpX (HGI30_20730).
Step 7: D-Fructose 6-phosphate + D-Glyceraldehyde 3-phosphate <=> D-Erythrose 4-phosphate + D-Xylulose 5-phosphate. Reaction R01067 (tkt), as in step 8 of reaction sequence 1.
Step 8: D-Erythrose 4-phosphate + Glycerone phosphate <=> Sedoheptulose 1,7-bisphosphate. Sedoheptulose 1,7-bisphosphate <=> Glycerone phosphate + D-Erythrose 4-phosphate (R01829, EC 4.1.2.13). Catalysed by fructose-bisphosphate aldolase, class I: HGI30_11285; fructose-bisphosphate aldolase, class II: HGI30_22780.
Step 9: From the product of step 7: D-Erythrose 4-phosphate + D-Fructose 6-phosphate <=> Sedoheptulose 7-phosphate + D-Glyceraldehyde 3-phosphate. Reaction R08575 (fsa), as in step 7 of reaction sequence 1.
Step 10: From the product of step 8: Sedoheptulose 1,7-bisphosphate <=> Sedoheptulose 7-phosphate. Reaction R01845. No gene is listed for this step.
Step 11: Sedoheptulose 7-phosphate + D-Glyceraldehyde 3-phosphate <=> D-Ribose 5-phosphate + D-Xylulose 5-phosphate. Reaction R01641 (tkt), as in step 6 of reaction sequence 1.
Step 12: D-Ribose 5-phosphate <=> D-Ribulose 5-phosphate. Reaction R01056 (rpiA), as in step 5 of reaction sequence 1.
Step 13: From the product of step 11: D-Xylulose 5-phosphate <=> D-Ribulose 5-phosphate. Reaction R01529 (HGI30_12905), as in step 4 of reaction sequence 1.
Step 14: D-Ribulose 5-phosphate <=> D-Ribulose 1,5-bisphosphate. Reaction R01523. No gene is listed for this step.

[Reaction sequence 7 (genes listed for only part of it)]
Step 1: Oxaloacetate + Propanoyl-CoA <=> 2-Methylcitrate. 2-Methylcitrate + CoA <=> Propanoyl-CoA + Oxaloacetate + H2O (R00931, EC 2.3.3.5). Catalysed by 2-methylcitrate synthase: citZ (HGI30_16405).
Step 2: 2-Methylcitrate <=> 2-Methyl-trans-aconitate. Reaction R11263. No gene is listed for this step.
Step 3: 2-Methyl-trans-aconitate <=> (Z)-But-2-ene-1,2,3-tricarboxylate. Reaction R11264. No gene is listed for this step.
Step 4: (Z)-But-2-ene-1,2,3-tricarboxylate <=> (2S,3R)-3-Hydroxybutane-1,2,3-tricarboxylate. (2S,3R)-3-Hydroxybutane-1,2,3-tricarboxylate <=> (Z)-But-2-ene-1,2,3-tricarboxylate + H2O (R04425, EC 4.2.1.99). Catalysed by aconitate hydratase A / 2-methylisocitrate dehydratase: acnA.
Step 5: (2S,3R)-3-Hydroxybutane-1,2,3-tricarboxylate <=> Succinate. (2S,3R)-3-Hydroxybutane-1,2,3-tricarboxylate <=> Pyruvate + Succinate (R00409, EC 4.1.3.30). Catalysed by isocitrate/methylisocitrate lyase: aceA (HGI30_11230).
Step 6: Succinate <=> Fumarate. Reaction R02164 (sdhA, sdhB, HGI30_17745), as in step 6 of reaction sequence 5.
Step 7: Fumarate <=> (S)-Malate. Reaction R01082 (fumC), as in step 5 of reaction sequence 5.
Step 8: (S)-Malate <=> Oxaloacetate. Reaction R00342 (mdh), as in step 2 of reaction sequence 4. Alternatively: (S)-Malate + Quinone <=> Oxaloacetate + Hydroquinone (R00361, EC 1.1.5.4). Catalysed by malate dehydrogenase (quinone): HGI30_13450.

[Reaction sequence 8 (genes listed for only part of it)]
Step 1: D-Galacturonate <=> D-Tagaturonate (R01983, EC 5.3.1.12). Catalysed by glucuronate isomerase: uxaC (HGI30_17210).
Step 2: D-Tagaturonate <=> D-Altronate. Reaction R02555. No gene is listed for this step.
Step 3: D-Altronate <=> 2-Dehydro-3-deoxy-D-gluconate. D-Altronate <=> 2-Dehydro-3-deoxy-D-gluconate + H2O (R01540, EC 4.2.1.7). Catalysed by altronate dehydratase small subunit: HGI30_14695; altronate dehydratase large subunit: HGI30_14690.
Step 4: 2-Dehydro-3-deoxy-D-gluconate <=> 2-Dehydro-3-deoxy-6-phospho-D-gluconate. ATP + 2-Dehydro-3-deoxy-D-gluconate <=> ADP + 2-Dehydro-3-deoxy-6-phospho-D-gluconate (R01541, EC 2.7.1.45). Catalysed by 2-dehydro-3-deoxygluconokinase: HGI30_16365.
Step 5: 2-Dehydro-3-deoxy-6-phospho-D-gluconate <=> Pyruvate + D-Glyceraldehyde 3-phosphate. 2-Dehydro-3-deoxy-6-phospho-D-gluconate <=> D-Glyceraldehyde 3-phosphate + Pyruvate (R05605, EC 4.1.2.14). Catalysed by 2-dehydro-3-deoxyphosphogluconate aldolase / (4S)-4-hydroxy-2-oxoglutarate aldolase: HGI30_05315, HGI30_20540.

[Further reactions]
Acetyl-CoA <=> Malonyl-CoA. ATP + Acetyl-CoA + HCO3- <=> ADP + Orthophosphate + Malonyl-CoA (R00742, EC 6.4.1.2). Catalysed by acetyl-CoA carboxylase, biotin carboxylase subunit: accC (HGI30_09635); acetyl-CoA carboxylase carboxyl transferase subunit alpha: HGI30_16445; acetyl-CoA carboxylase carboxyl transferase subunit beta: HGI30_16450; acetyl-CoA carboxylase biotin carboxyl carrier protein: accB (HGI30_09630).
Propenoyl-CoA <=> Propanoyl-CoA. Propanoyl-CoA + NADP+ <=> Propenoyl-CoA + NADPH + H+ (R00919, EC 1.3.1.-). Catalysed by acrylyl-CoA reductase (NADPH): HGI30_02550.
(S)-3-Hydroxybutanoyl-CoA <=> Acetoacetyl-CoA. (S)-3-Hydroxybutanoyl-CoA + NAD+ <=> Acetoacetyl-CoA + NADH + H+ (R01975, EC 1.1.1.35). Catalysed by 3-hydroxyacyl-CoA dehydrogenase: HGI30_11550.
Acetoacetyl-CoA <=> Acetyl-CoA. 2 Acetyl-CoA <=> CoA + Acetoacetyl-CoA (R00238, EC 2.3.1.16, 2.3.1.9). Catalysed by acetyl-CoA C-acetyltransferase: HGI30_00805; acetyl-CoA acyltransferase: HGI30_11545.
Catechol <=> 2-Hydroxymuconate semialdehyde. Catechol + Oxygen <=> 2-Hydroxymuconate semialdehyde (R00816, EC 1.13.11.2). Catalysed by catechol 2,3-dioxygenase: HGI30_17345.
4-Hydroxy-2-oxopentanoate <=> Pyruvate + Acetaldehyde. Acetaldehyde + Pyruvate <=> 4-Hydroxy-2-oxopentanoate (R00750, EC 4.1.3.39). Catalysed by 4-hydroxy 2-oxovalerate aldolase: HGI30_06975.
Acetaldehyde <=> Acetyl-CoA. Acetaldehyde + CoA + NAD+ <=> Acetyl-CoA + NADH + H+ (R00228, EC 1.2.1.10). Catalysed by acetaldehyde dehydrogenase / alcohol dehydrogenase: adhE (HGI30_04855).
4-Methylcatechol <=> 2-Hydroxy-5-methyl-cis,cis-muconic semialdehyde. 4-Methylcatechol + Oxygen <=> 2-Hydroxy-5-methyl-cis,cis-muconic semialdehyde (R05295, EC 1.13.11.2). Catalysed by catechol 2,3-dioxygenase: HGI30_17345.
Oxaloacetate + Acetyl-CoA <=> Citrate. Citrate + CoA <=> Acetyl-CoA + H2O + Oxaloacetate (R00351, EC 2.3.3.1, 2.3.3.5). Catalysed by citrate synthase: citZ.
Isocitrate <=> Oxalosuccinate. Isocitrate + NADP+ <=> Oxalosuccinate + NADPH + H+ (R01899, EC 1.1.1.42). Catalysed by isocitrate dehydrogenase: icd.
Oxalosuccinate <=> 2-Oxoglutarate. Oxalosuccinate <=> 2-Oxoglutarate + CO2 (R00268, EC 1.1.1.42). Catalysed by isocitrate dehydrogenase: icd.
2-Oxoglutarate <=> L-Glutamate. L-Glutamate + NADP+ + H2O <=> 2-Oxoglutarate + Ammonia + NADPH + H+ (R00248, EC 1.4.1.13). Catalysed by glutamate synthase (NADPH) large chain: gltB (HGI30_05780); glutamate synthase (NADPH) small chain: HGI30_11115.
Glycine <=> L-Serine. 5,10-Methylenetetrahydrofolate + Glycine + H2O <=> Tetrahydrofolate + L-Serine (R00945, EC 2.1.2.1). Catalysed by glycine hydroxymethyltransferase: HGI30_21420.
D-Glycerate <=> 2-Phospho-D-glycerate. D-Glycerate + ATP <=> 2-Phospho-D-glycerate + ADP (R08572, EC 2.7.1.165). Catalysed by glycerate 2-kinase: HGI30_02565.
2-Phospho-D-glycerate <=> Phosphoenolpyruvate. 2-Phospho-D-glycerate <=> Phosphoenolpyruvate + H2O (R00658, EC 4.2.1.11). Catalysed by enolase 1/2/3: eno (HGI30_01490).
(3S)-3-Hydroxyadipyl-CoA <=> 3-Oxoadipyl-CoA. (3S)-3-Hydroxyadipyl-CoA + NAD+ <=> 3-Oxoadipyl-CoA + NADH + H+ (R06941, EC 1.1.1.157). Catalysed by 3-hydroxybutyryl-CoA dehydrogenase: HGI30_10345.
3-Oxoadipyl-CoA <=> Succinyl-CoA. Succinyl-CoA + Acetyl-CoA <=> CoA + 3-Oxoadipyl-CoA (R00829, EC 2.3.1.16). Catalysed by acetyl-CoA acyltransferase: HGI30_11545.
Acetate <=> Acetyl-CoA. ATP + Acetate + CoA <=> AMP + Diphosphate + Acetyl-CoA (R00235, EC 6.2.1.1). Catalysed by acetyl-CoA synthetase: acsA (HGI30_13110).
10-Formyltetrahydrofolate <=> 5,10-Methenyltetrahydrofolate. 5,10-Methenyltetrahydrofolate + H2O <=> 10-Formyltetrahydrofolate + H+ (R01655, EC 3.5.4.9). Catalysed by methylenetetrahydrofolate dehydrogenase (NADP+) / methenyltetrahydrofolate cyclohydrolase: folD (HGI30_09660).
5,10-Methenyltetrahydrofolate <=> 5,10-Methylenetetrahydrofolate. 5,10-Methylenetetrahydrofolate + NADP+ <=> 5,10-Methenyltetrahydrofolate + NADPH (R01220, EC 1.5.1.5). Catalysed by methylenetetrahydrofolate dehydrogenase (NADP+) / methenyltetrahydrofolate cyclohydrolase: folD.
(2R)-3-Sulfolactate <=> 3-Sulfopyruvate. (2R)-3-Sulfolactate + NAD+ <=> 3-Sulfopyruvate + NADH + H+ (R07136, EC 1.1.1.37). Catalysed by malate dehydrogenase: mdh.
L-Aspartate <=> 4-Phospho-L-aspartate. ATP + L-Aspartate <=> ADP + 4-Phospho-L-aspartate (R00480, EC 2.7.2.4). Catalysed by aspartate kinase: HGI30_09580, dapG (HGI30_12135).
4-Phospho-L-aspartate <=> L-Aspartate 4-semialdehyde. L-Aspartate 4-semialdehyde + Orthophosphate + NADP+ <=> 4-Phospho-L-aspartate + NADPH + H+ (R02291, EC 1.2.1.11). Catalysed by aspartate-semialdehyde dehydrogenase: asd (HGI30_10590).
L-Ribulose 5-phosphate <=> D-Xylulose 5-phosphate (R05850, EC 5.1.3.4). Catalysed by L-ribulose-5-phosphate 4-epimerase: araD (HGI30_14825).
D-Fructose 6-phosphate <=> D-Fructose 1,6-bisphosphate. ATP + D-Fructose 6-phosphate <=> ADP + D-Fructose 1,6-bisphosphate (R00756, EC 2.7.1.11). Catalysed by 6-phosphofructokinase 1: pfkA (HGI30_08475).
Sulfate <=> Adenylyl sulfate. ATP + Sulfate <=> Diphosphate + Adenylyl sulfate (R00529, EC 2.7.7.4). Catalysed by sulfate adenylyltransferase: sat (HGI30_03225).
3'-Phosphoadenylyl sulfate <=> Sulfite. Thioredoxin + 3'-Phosphoadenylyl sulfate <=> Thioredoxin disulfide + Sulfite + Adenosine 3',5'-bisphosphate (R02021, EC 1.8.4.8). Catalysed by phosphoadenosine phosphosulfate reductase: HGI30_03220.
2-Oxo-2,3-dihydrofuran-5-acetate <=> 3-Oxoadipate. 2-Oxo-2,3-dihydrofuran-5-acetate + H2O <=> 3-Oxoadipate (R02991, EC 3.1.1.24). Catalysed by 3-oxoadipate enol-lactonase: pcaD (HGI30_12855).
Thiosulfate <=> Tetrathionate. 2 Thiosulfate + Decylubiquinone <=> Tetrathionate + Decylubiquinol (R07177, EC 1.8.5.2). Catalysed by thiosulfate dehydrogenase (quinone) large subunit: HGI30_04850, HGI30_21505.
Glycolate <=> Glyoxylate. Glycolate + Oxygen <=> Glyoxylate + Hydrogen peroxide (R00475, EC 1.1.3.15). Catalysed by glycolate dehydrogenase FAD-linked subunit: HGI30_03720; glycolate dehydrogenase iron-sulfur subunit: HGI30_03725.
Glycolate <=> Glyoxylate. Glycolate + Acceptor <=> Glyoxylate + Reduced acceptor (R00476, EC 1.1.99.14). Catalysed by glycolate dehydrogenase FAD-linked subunit: HGI30_03720; glycolate dehydrogenase iron-sulfur subunit: HGI30_03725.
(S)-Malate <=> Glyoxylate. (S)-Malate + CoA <=> Acetyl-CoA + H2O + Glyoxylate (R00472, EC 2.3.3.9). Catalysed by malate synthase: aceB (HGI30_11235).
Pyruvate <=> Phosphoenolpyruvate. ATP + Pyruvate <=> ADP + Phosphoenolpyruvate (R00200, EC 2.7.1.40). Catalysed by pyruvate kinase: pyk (HGI30_08330), pyk (HGI30_16440).
Pyruvate <=> Acetyl-CoA. Pyruvate + CoA + NAD+ <=> Acetyl-CoA + CO2 + NADH + H+ (R00209, EC 1.2.1.104). Catalysed by pyruvate dehydrogenase E1 component subunit alpha: pdhA (HGI30_11085); pyruvate dehydrogenase E1 component subunit beta: HGI30_11090; dihydrolipoyl dehydrogenase: lpdA (HGI30_09720), lpdA (HGI30_11100); pyruvate dehydrogenase E2 component (dihydrolipoyllysine-residue acetyltransferase): HGI30_11095.
Pyruvate <=> Acetyl-CoA. Acetyl-CoA + Formate <=> CoA + Pyruvate (R00212, EC 2.3.1.54). Catalysed by formate C-acetyltransferase: pflB (HGI30_04860).
(S)-3-Hydroxybutanoyl-CoA <=> Acetoacetyl-CoA. (S)-3-Hydroxybutanoyl-CoA + NADP+ <=> Acetoacetyl-CoA + NADPH + H+ (R01976, EC 1.1.1.157). Catalysed by 3-hydroxybutyryl-CoA dehydrogenase: HGI30_10345.
L-Glutamate <=> L-Glutamine. 2 L-Glutamate + NADP+ <=> L-Glutamine + 2-Oxoglutarate + NADPH + H+ (R00114, EC 1.4.1.13). Catalysed by glutamate synthase (NADPH) large chain: gltB; glutamate synthase (NADPH) small chain: HGI30_11115.
2-Oxoglutarate <=> Succinyl-CoA. 2-Oxoglutarate + CoA + NAD+ <=> Succinyl-CoA + CO2 + NADH + H+ (R08549, EC 1.2.1.105). Catalysed by 2-oxoglutarate dehydrogenase E1 component: HGI30_10625; dihydrolipoyl dehydrogenase: lpdA; 2-oxoglutarate dehydrogenase E2 component (dihydrolipoamide succinyltransferase): odhB (HGI30_10630).
L-Glutamate <=> L-Glutamyl-tRNA(Glu). tRNA(Glu) + L-Glutamate + ATP <=> L-Glutamyl-tRNA(Glu) + Diphosphate + AMP (R05578, EC 6.1.1.17). Catalysed by glutamyl-tRNA synthetase: HGI30_11935.
L-Glutamyl-tRNA(Glu) <=> (S)-4-Amino-5-oxopentanoate. L-Glutamyl-tRNA(Glu) + NADPH + H+ <=> (S)-4-Amino-5-oxopentanoate + tRNA(Glu) + NADP+ (R04109, EC 1.2.1.70). Catalysed by glutamyl-tRNA reductase: HGI30_16200.
(S)-4-Amino-5-oxopentanoate <=> 5-Aminolevulinate. 5-Aminolevulinate <=> (S)-4-Amino-5-oxopentanoate (R02272, EC 5.4.3.8). Catalysed by glutamate-1-semialdehyde 2,1-aminomutase: hemL (HGI30_16170), HGI30_20065.
5-Aminolevulinate <=> Porphobilinogen. 2 5-Aminolevulinate <=> Porphobilinogen + 2 H2O (R00036, EC 4.2.1.24). Catalysed by porphobilinogen synthase: hemB (HGI30_16175).
Porphobilinogen <=> Hydroxymethylbilane. 4 Porphobilinogen + H2O <=> Hydroxymethylbilane + 4 Ammonia (R00084, EC 2.5.1.61). Catalysed by hydroxymethylbilane synthase: hemC (HGI30_16185).
Hydroxymethylbilane <=> Uroporphyrinogen III. Hydroxymethylbilane <=> Uroporphyrinogen III + H2O (R03165, EC 4.2.1.75). Catalysed by uroporphyrinogen III methyltransferase / synthase: cobA (HGI30_16180).
Uroporphyrinogen III <=> Precorrin 2. 2 S-Adenosyl-L-methionine + Uroporphyrinogen III <=> 2 S-Adenosyl-L-homocysteine + Precorrin 2 (R03194, EC 2.1.1.107). Catalysed by uroporphyrin-III C-methyltransferase: cobA (HGI30_20465); uroporphyrinogen III methyltransferase / synthase: cobA.
Isocitrate <=> Glyoxylate. Isocitrate <=> Succinate + Glyoxylate (R00479, EC 4.1.3.1). Catalysed by isocitrate/methylisocitrate lyase: aceA.
3-Phospho-D-glycerate <=> 3-Phosphonooxypyruvate. 3-Phospho-D-glycerate + NAD+ <=> 3-Phosphonooxypyruvate + NADH + H+ (R01513, EC 1.1.1.95). Catalysed by D-3-phosphoglycerate dehydrogenase / 2-oxoglutarate reductase: HGI30_09925.
Glycerone phosphate <=> Methylglyoxal. Glycerone phosphate <=> Methylglyoxal + Orthophosphate (R01016, EC 4.2.3.3). Catalysed by methylglyoxal synthase: mgsA (HGI30_10270).
D-Ribose 5-phosphate <=> 5-Phospho-alpha-D-ribose 1-diphosphate. ATP + D-Ribose 5-phosphate <=> AMP + 5-Phospho-alpha-D-ribose 1-diphosphate (R01049, EC 2.7.6.1). Catalysed by ribose-phosphate pyrophosphokinase: HGI30_01410, HGI30_03535.
D-Lysine <=> 6-Amino-2-oxohexanoate. D-Lysine + 2-Oxo acid <=> 6-Amino-2-oxohexanoate + D-Amino acid (R02851, EC 2.6.1.21). Catalysed by D-alanine transaminase: dat (HGI30_22105).
L-Serine <=> O-Acetyl-L-serine. L-Serine + Acetyl-CoA <=> O-Acetyl-L-serine + CoA (R00586, EC 2.3.1.30). Catalysed by serine O-acetyltransferase: cysE (HGI30_02940).
Hydrogen sulfide + O-Acetyl-L-serine <=> Acetate + L-Cysteine. O-Acetyl-L-serine + Hydrogen sulfide <=> L-Cysteine + Acetate (R00897, EC 2.5.1.47). Catalysed by cysteine synthase: cysK (HGI30_00490), cysK (HGI30_06130).
L-Serine <=> 5,10-Methylenetetrahydromethanopterin. L-Serine + 5,6,7,8-Tetrahydromethanopterin <=> 5,10-Methylenetetrahydromethanopterin + Glycine + H2O (R09099, EC 2.1.2.1). Catalysed by glycine hydroxymethyltransferase: HGI30_21420.
2-Phospho-D-glycerate <=> 3-Phospho-D-glycerate (R01518, EC 5.4.2.11, 5.4.2.12). Catalysed by 2,3-bisphosphoglycerate-dependent phosphoglycerate mutase: HGI30_03885, gpmA (HGI30_04320), HGI30_04605; 2,3-bisphosphoglycerate-independent phosphoglycerate mutase: HGI30_01485.
alpha-D-Glucose 6-phosphate <=> beta-D-Fructose 6-phosphate (R02740, EC 5.3.1.9). Catalysed by glucose-6-phosphate isomerase: HGI30_06770.
4-Hydroxybenzoate <=> Phenol. 4-Hydroxybenzoate <=> Phenol + CO2 (R01238, EC 4.1.1.61). Catalysed by flavin prenyltransferase: HGI30_10115; 4-hydroxybenzoate decarboxylase subunit C: HGI30_18090.
2,3-Dihydroxytoluene <=> 2-Hydroxy-6-keto-2,4-heptadienoate. 2,3-Dihydroxytoluene + Oxygen <=> 2-Hydroxy-6-keto-2,4-heptadienoate (R04089, EC 1.13.11.2). Catalysed by catechol 2,3-dioxygenase: HGI30_17345.
D-Gluconic acid <=> 6-Phospho-D-gluconate. ATP + D-Gluconic acid <=> ADP + 6-Phospho-D-gluconate (R01737, EC 2.7.1.12). Catalysed by gluconokinase: HGI30_13185.
L-Aspartate 4-semialdehyde <=> (2S,4S)-4-Hydroxy-2,3,4,5-tetrahydrodipicolinate. L-Aspartate 4-semialdehyde + Pyruvate <=> (2S,4S)-4-Hydroxy-2,3,4,5-tetrahydrodipicolinate + H2O (R10147, EC 4.3.3.7). Catalysed by 4-hydroxy-tetrahydrodipicolinate synthase: dapA (HGI30_12130).
3-Hydroxypimeloyl-CoA <=> 3-Oxopimeloyl-CoA. 3-Hydroxypimeloyl-CoA + NAD+ <=> 3-Oxopimeloyl-CoA + NADH + H+ (R05305, EC 1.1.1.35). Catalysed by 3-hydroxyacyl-CoA dehydrogenase: HGI30_11550.
3-Oxopimeloyl-CoA <=> Glutaryl-CoA. 3-Oxopimeloyl-CoA + CoA <=> Glutaryl-CoA + Acetyl-CoA (R05586, EC 2.3.1.16). Catalysed by acetyl-CoA acyltransferase: HGI30_11545.
Xanthine <=> Urate. Xanthine + NAD+ + H2O <=> Urate + NADH + H+ (R02103, EC 1.17.1.4). Catalysed by xanthine dehydrogenase molybdenum-binding subunit: HGI30_18910, HGI30_18915.
5-Hydroxyisourate <=> 5-Hydroxy-2-oxo-4-ureido-2,5-dihydro-1H-imidazole-5-carboxylate. 5-Hydroxyisourate + H2O <=> 5-Hydroxy-2-oxo-4-ureido-2,5-dihydro-1H-imidazole-5-carboxylate (R06601, EC 3.5.2.17). Catalysed by 5-hydroxyisourate hydrolase: uraH (HGI30_18895).
(S)-Allantoin <=> Allantoate. (S)-Allantoin + H2O <=> Allantoate (R02425, EC 3.5.2.5). Catalysed by allantoinase: allB (HGI30_18890).
Urea <=> HCO3- + Ammonia. Urea + 2 H2O <=> HCO3- + 2 Ammonia (R13420, EC 3.5.1.5). Catalysed by urease subunit alpha: ureC (HGI30_15440); urease subunit beta: HGI30_15445; urease subunit gamma: HGI30_15450.
Ammonia <=> L-Glutamine. ATP + L-Glutamate + Ammonia <=> ADP + Orthophosphate + L-Glutamine (R00253, EC 6.3.1.2). Catalysed by glutamine synthetase: glnA (HGI30_10895), glnA (HGI30_17530).
Allantoate <=> (S)-Ureidoglycine. Allantoate + H2O <=> (S)-Ureidoglycine + Ammonia + CO2 (R02423, EC 3.5.3.9). Catalysed by allantoate deiminase: HGI30_18885.
Urate <=> 5-Hydroxyisourate. Urate + NADH + H+ + Oxygen <=> 5-Hydroxyisourate + NAD+ + H2O (R09514, EC 1.14.13.113). Catalysed by FAD-dependent urate hydroxylase: HGI30_09220.
3'-Phosphoadenylyl sulfate <=> Adenylyl sulfate. 3'-Phosphoadenylyl sulfate + H2O <=> Adenylyl sulfate + Orthophosphate (R00508, EC 3.1.3.7). Catalysed by bifunctional oligoribonuclease and PAP phosphatase NrnA: HGI30_12185.
O-Succinyl-L-homoserine + Hydrogen sulfide <=> L-Homocysteine + Succinate (R01288, EC 2.5.1.48). Catalysed by cystathionine gamma-synthase: HGI30_17670.
Thiosulfate <=> Sulfite. Thiosulfate + Cyanide ion <=> Sulfite + Thiocyanate (R01931, EC 2.8.1.1). Catalysed by thiosulfate/3-mercaptopyruvate sulfurtransferase: HGI30_00715.
D-Glucose 1-phosphate <=> UDP-glucose. UTP + D-Glucose 1-phosphate <=> Diphosphate + UDP-glucose (R00289, EC 2.7.7.9). Catalysed by UTP--glucose-1-phosphate uridylyltransferase: galU (HGI30_05810), galU (HGI30_18375), galU (HGI30_20480).
UDP-glucose <=> UDP-glucuronate. UDP-glucose + H2O + 2 NAD+ <=> UDP-glucuronate + 2 NADH + 2 H+ (R00286, EC 1.1.1.22). Catalysed by UDPglucose 6-dehydrogenase: HGI30_18305.
Ethanol <=> Acetaldehyde. Ethanol + NADP+ <=> Acetaldehyde + NADPH + H+ (R00746, EC 1.1.1.2). Catalysed by alcohol dehydrogenase (NADP+): HGI30_14880.
Ethanol <=> Acetaldehyde. Ethanol + NAD+ <=> Acetaldehyde + NADH + H+ (R00754, EC 1.1.1.1). Catalysed by acetaldehyde dehydrogenase / alcohol dehydrogenase: adhE.
D-Fructose 1-phosphate <=> Glycerone phosphate. D-Fructose 1-phosphate <=> Glycerone phosphate + D-Glyceraldehyde (R02568, EC 4.1.2.13). Catalysed by fructose-bisphosphate aldolase, class I: HGI30_11285; fructose-bisphosphate aldolase, class II: HGI30_22780.
alpha-D-Glucose <=> beta-D-Glucose (R01602, EC 5.1.3.3). Catalysed by aldose 1-epimerase: HGI30_14860, HGI30_19045.
beta-D-Glucose <=> beta-D-Glucose 6-phosphate. ATP + beta-D-Glucose <=> ADP + beta-D-Glucose 6-phosphate (R01600, EC 2.7.1.2). Catalysed by glucokinase: HGI30_01425, HGI30_03940, HGI30_19575.
alpha-D-Glucose <=> alpha-D-Glucose 6-phosphate. ATP + alpha-D-Glucose <=> ADP + alpha-D-Glucose 6-phosphate (R01786, EC 2.7.1.2). Catalysed by glucokinase: HGI30_01425, HGI30_03940, HGI30_19575.
D-Glucose 1-phosphate <=> alpha-D-Glucose 6-phosphate (R00959, EC 5.4.2.2). Catalysed by phosphoglucomutase: HGI30_21250.
Butanal <=> Butanoyl-CoA. Butanal + CoA + NAD+ <=> Butanoyl-CoA + NADH + H+ (R01172, EC 1.2.1.10). Catalysed by acetaldehyde dehydrogenase / alcohol dehydrogenase: adhE.
Butanoyl-CoA <=> Crotonoyl-CoA. Butanoyl-CoA + NAD+ <=> Crotonoyl-CoA + NADH + H+ (R01171, EC 1.3.1.44). Catalysed by enoyl-[acyl-carrier protein] reductase / trans-2-enoyl-CoA reductase (NAD+): HGI30_08200.
D-Glucuronate <=> D-Fructuronate (R01482, EC 5.3.1.12). Catalysed by glucuronate isomerase: uxaC.
L-Homoserine <=> O-Phospho-L-homoserine. ATP + L-Homoserine <=> ADP + O-Phospho-L-homoserine (R01771, EC 2.7.1.39). Catalysed by homoserine kinase: HGI30_15765.
O-Phospho-L-homoserine <=> L-Threonine. O-Phospho-L-homoserine + H2O <=> L-Threonine + Orthophosphate (R01466, EC 4.2.3.1). Catalysed by threonine synthase: HGI30_22425.
L-Homoserine <=> L-Aspartate 4-semialdehyde. L-Homoserine + NAD+ <=> L-Aspartate 4-semialdehyde + NADH + H+ (R01773, EC 1.1.1.3). Catalysed by homoserine dehydrogenase: HGI30_15770.
L-Homoserine <=> L-Aspartate 4-semialdehyde. L-Homoserine + NADP+ <=> L-Aspartate 4-semialdehyde + NADPH + H+ (R01775, EC 1.1.1.3). Catalysed by homoserine dehydrogenase: HGI30_15770.
L-Homoserine <=> O-Succinyl-L-homoserine. Succinyl-CoA + L-Homoserine <=> CoA + O-Succinyl-L-homoserine (R01777, EC 2.3.1.46). Catalysed by homoserine O-acetyltransferase/O-succinyltransferase: HGI30_04070; homoserine O-succinyltransferase/O-acetyltransferase: metA (HGI30_17675).
(S)-Lactate <=> Pyruvate. (S)-Lactate + NAD+ <=> Pyruvate + NADH + H+ (R00703, EC 1.1.1.27). Catalysed by L-lactate dehydrogenase: HGI30_21785.
LL-2,6-Diaminoheptanedioate <=> meso-2,6-Diaminoheptanedioate (R02735, EC 5.1.1.7). Catalysed by diaminopimelate epimerase: HGI30_12990.
meso-2,6-Diaminoheptanedioate <=> L-Lysine. meso-2,6-Diaminoheptanedioate <=> L-Lysine + CO2 (R00451, EC 4.1.1.20). Catalysed by diaminopimelate decarboxylase: lysA (HGI30_09830).
7-Methyl-3-oxo-6-octenoyl-CoA <=> 5-Methylhex-4-enoyl-CoA + Acetyl-CoA. 7-Methyl-3-oxo-6-octenoyl-CoA + CoA <=> 5-Methylhex-4-enoyl-CoA + Acetyl-CoA (R08091, EC 2.3.1.16). Catalysed by acetyl-CoA acyltransferase: HGI30_11545.
5-Methyl-3-oxo-4-hexenoyl-CoA <=> 3-Methylcrotonyl-CoA. 5-Methyl-3-oxo-4-hexenoyl-CoA + CoA <=> 3-Methylcrotonyl-CoA + Acetyl-CoA (R08095, EC 2.3.1.16). Catalysed by acetyl-CoA acyltransferase: HGI30_11545.
O-Phospho-L-serine <=> 3-Phosphonooxypyruvate. O-Phospho-L-serine + 2-Oxoglutarate <=> 3-Phosphonooxypyruvate + L-Glutamate (R04173, EC 2.6.1.52). Catalysed by phosphoserine aminotransferase: serC (HGI30_17525).
2,3,4,5-Tetrahydrodipicolinate <=> (2S,4S)-4-Hydroxy-2,3,4,5-tetrahydrodipicolinate. 2,3,4,5-Tetrahydrodipicolinate + NAD+ + H2O <=> (2S,4S)-4-Hydroxy-2,3,4,5-tetrahydrodipicolinate + NADH + H+ (R04198, EC 1.17.1.8). Catalysed by 4-hydroxy-tetrahydrodipicolinate reductase: HGI30_10265.
2,3,4,5-Tetrahydrodipicolinate <=> (2S,4S)-4-Hydroxy-2,3,4,5-tetrahydrodipicolinate. 2,3,4,5-Tetrahydrodipicolinate + NADP+ + H2O <=> (2S,4S)-4-Hydroxy-2,3,4,5-tetrahydrodipicolinate + NADPH + H+ (R04199, EC 1.17.1.8). Catalysed by 4-hydroxy-tetrahydrodipicolinate reductase: HGI30_10265.
N-Succinyl-LL-2,6-diaminoheptanedioate <=> N-Succinyl-2-L-amino-6-oxoheptanedioate. N-Succinyl-LL-2,6-diaminoheptanedioate + 2-Oxoglutarate <=> N-Succinyl-2-L-amino-6-oxoheptanedioate + L-Glutamate (R04475, EC 2.6.1.17). Catalysed by acetylornithine/N-succinyldiaminopimelate aminotransferase: HGI30_21000.
3-Sulfocatechol <=> 2-Hydroxymuconate. 3-Sulfocatechol + Oxygen + H2O <=> 2-Hydroxymuconate + Sulfite (R07795, EC 1.13.11.2). Catalysed by catechol 2,3-dioxygenase: HGI30_17345.
trans-3-Chloro-2-propene-1-ol <=> trans-3-Chloroallyl aldehyde. trans-3-Chloro-2-propene-1-ol + NAD+ <=> trans-3-Chloroallyl aldehyde + NADH + H+ (R05233, EC 1.1.1.1). Catalysed by acetaldehyde dehydrogenase / alcohol dehydrogenase: adhE.
cis-3-Chloro-2-propene-1-ol <=> cis-3-Chloroallyl aldehyde. cis-3-Chloro-2-propene-1-ol + NAD+ <=> cis-3-Chloroallyl aldehyde + NADH + H+ (R05234, EC 1.1.1.1). Catalysed by acetaldehyde dehydrogenase / alcohol dehydrogenase: adhE.
3-Vinylcatechol <=> 2-Hydroxy-6-oxoocta-2,4,7-trienoate. 3-Vinylcatechol + Oxygen <=> 2-Hydroxy-6-oxoocta-2,4,7-trienoate (R05404, EC 1.13.11.2). Catalysed by catechol 2,3-dioxygenase: HGI30_17345.
Benzoylacetyl-CoA <=> Benzoyl-CoA. Benzoylacetyl-CoA + CoA <=> Benzoyl-CoA + Acetyl-CoA (R05506, EC 2.3.1.16). Catalysed by acetyl-CoA acyltransferase: HGI30_11545.
4-Chlorocatechol <=> 5-Chloro-2-hydroxymuconic semialdehyde. 4-Chlorocatechol + Oxygen <=> 5-Chloro-2-hydroxymuconic semialdehyde (R05406, EC 1.13.11.2). Catalysed by catechol 2,3-dioxygenase: HGI30_17345.
D-Mannonate <=> 2-Dehydro-3-deoxy-D-gluconate. D-Mannonate <=> 2-Dehydro-3-deoxy-D-gluconate + H2O (R05606, EC 4.2.1.8). Catalysed by mannonate dehydratase: uxuA (HGI30_02760); mannonate dehydratase: HGI30_08000.
1-Hydroxymethylnaphthalene <=> 1-Naphthaldehyde. 1-Hydroxymethylnaphthalene + NAD+ <=> 1-Naphthaldehyde + NADH + H+ (R06917, EC 1.1.1.1). Catalysed by acetaldehyde dehydrogenase / alcohol dehydrogenase: adhE.
(2-Naphthyl)methanol <=> 2-Naphthaldehyde. (2-Naphthyl)methanol + NAD+ <=> 2-Naphthaldehyde + NADH + H+ (R06927, EC 1.1.1.1). Catalysed by acetaldehyde dehydrogenase / alcohol dehydrogenase: adhE.
L-Fucono-1,5-lactone <=> L-Fuconate. L-Fucono-1,5-lactone + H2O <=> L-Fuconate (R10689, EC 3.1.1.120). Catalysed by L-fucono-1,5-lactonase: HGI30_14675.
scyllo-Inositol <=> 2,4,6/3,5-Pentahydroxycyclohexanone. scyllo-Inositol + NADP+ <=> 2,4,6/3,5-Pentahydroxycyclohexanone + NADPH + H+ (R09954, EC 1.1.1.-). Catalysed by scyllo-inositol 2-dehydrogenase (NADP+): HGI30_13390.
Methanesulfonic acid <=> Sulfite. Methanesulfonic acid + Reduced FMN + Oxygen <=> FMN + Sulfite + H2O + Formaldehyde (R10206, EC 1.14.14.34, 1.14.14.5). Catalysed by alkanesulfonate monooxygenase: ssuD (HGI30_03990).
3,24-Dioxocholest-4-en-26-oyl-CoA <=> 3-Oxochol-4-en-24-oyl-CoA. 3,24-Dioxocholest-4-en-26-oyl-CoA + CoA <=> 3-Oxochol-4-en-24-oyl-CoA + Propanoyl-CoA (R13467, EC 2.3.1.16). Catalysed by acetyl-CoA acyltransferase: HGI30_11545.
3,22-Dioxochol-4-en-24-oyl-CoA <=> 3-Oxopregnene-20-carboxyl-CoA. 3,22-Dioxochol-4-en-24-oyl-CoA + CoA <=> 3-Oxopregnene-20-carboxyl-CoA + Acetyl-CoA (R13471, EC 2.3.1.16). Catalysed by acetyl-CoA acyltransferase: HGI30_11545.
3-[(3aS,4S,5R,7aS)-5-Hydroxy-7a-methyl-1-oxooctahydro-1H-inden-4-yl]-3-oxopropanoyl-CoA <=> (3aS,4S,5R,7aS)-5-Hydroxy-7a-methyl-1-oxooctahydro-1H-indene-4-carboxyl-CoA + Acetyl-CoA. 3-[(3aS,4S,5R,7aS)-5-Hydroxy-7a-methyl-1-oxooctahydro-1H-inden-4-yl]-3-oxopropanoyl-CoA + CoA <=> (3aS,4S,5R,7aS)-5-Hydroxy-7a-methyl-1-oxooctahydro-1H-indene-4-carboxyl-CoA + Acetyl-CoA (R13479, EC 2.3.1.16). Catalysed by acetyl-CoA acyltransferase: HGI30_11545.
9-Carboxy-6-methyl-3,7-dioxononanoyl-CoA <=> 7-Carboxy-4-methyl-5-oxoheptanoyl-CoA. 9-Carboxy-6-methyl-3,7-dioxononanoyl-CoA + CoA <=> 7-Carboxy-4-methyl-5-oxoheptanoyl-CoA + Acetyl-CoA (R13483, EC 2.3.1.16). Catalysed by acetyl-CoA acyltransferase: HGI30_11545.

[Other genes on the map]
fucU (HGI30_14680): L-fucose mutarotase [K02431; EC 5.1.3.29]

The pathway described above: Microbial metabolism in diverse environments - Paenibacillus albicereus
KEGG pathway palr01120
Class: Pathway map

[Modules complete in this genome]
Pentose phosphate pathway (Pentose phosphate cycle) (M00004)
Pentose phosphate pathway, oxidative phase, glucose-6P => ribulose-5P (M00006)
Pentose phosphate pathway, non-oxidative phase, fructose-6P => ribose-5P (M00007)
Assimilatory nitrate reduction, nitrate => ammonia (M00531)
Phosphate acetyltransferase-acetate kinase pathway, acetyl-CoA => acetate (M00579)
CAM (Crassulacean acid metabolism), dark (M00168)
